One subsystem of EMBL GEMs Lactobacillus gastricus DSM 16045, a genome-scale metabolic model of Lactobacillus gastricus DSM 16045: 71 reactions and 25 genes.
The model file names no subsystems; reactions are grouped by the subsystem or pathway that their identifiers have in BiGG, VMH, KEGG or MetaCyc, so a group may be only a fragment of its pathway.

1. (R)-Propane-1,2-diol facilitated transport (periplasm)
   (R)-Propane-1,2-diol [periplasm] ⇌ (R)-Propane-1,2-diol [cytosol]

2. 2-Acyl-sn-glycero-3-phosphatidate (n-C12:0) transporter via facilitated diffusion (periplasm)
   2-dodecanoyl-sn-glycerol 3-phosphate [periplasm] → 2-dodecanoyl-sn-glycerol 3-phosphate [cytosol]

3. 2-Acyl-sn-glycero-3-phosphatidate (n-C16:0) transporter via facilitated diffusion (periplasm)
   2-hexadecanoyl-sn-glycerol 3-phosphate [periplasm] → 2-hexadecanoyl-sn-glycerol 3-phosphate [cytosol]

4. 2-Acyl-sn-glycero-3-phosphatidate (n-C16:1) transporter via facilitated diffusion (periplasm)
   2-hexadec-9-enoyl-sn-glycerol 3-phosphate [periplasm] → 2-hexadec-9-enoyl-sn-glycerol 3-phosphate [cytosol]

5. 2-Acyl-sn-glycero-3-phosphatidate (n-C18:0) transporter via facilitated diffusion (periplasm)
   2-octadecanoyl-sn-glycerol 3-phosphate [periplasm] → 2-octadecanoyl-sn-glycerol 3-phosphate [cytosol]

6. 2-Acyl-sn-glycero-3-phosphatidate (n-C18:1) transporter via facilitated diffusion (periplasm)
   2-octadec-11-enoyl-sn-glycerol 3-phosphate [periplasm] → 2-octadec-11-enoyl-sn-glycerol 3-phosphate [cytosol]

7. 2-Acyl-sn-glycero-3-phosphoethanolamine (n-C12:0) transporter via facilitated diffusion (periplasm)
   2-Acyl-sn-glycero-3-phosphoethanolamine (n-C12:0) [periplasm] → 2-Acyl-sn-glycero-3-phosphoethanolamine (n-C12:0) [cytosol]

8. 2-Acyl-sn-glycero-3-phosphoethanolamine (n-C14:0) transporter via facilitated diffusion (periplasm)
   2-Acyl-sn-glycero-3-phosphoethanolamine (n-C14:0) [periplasm] → 2-Acyl-sn-glycero-3-phosphoethanolamine (n-C14:0) [cytosol]

9. 2-Acyl-sn-glycero-3-phosphoethanolamine (n-C14:1) transporter via facilitated diffusion (periplasm)
   2-Acyl-sn-glycero-3-phosphoethanolamine (n-C14:1) [periplasm] → 2-Acyl-sn-glycero-3-phosphoethanolamine (n-C14:1) [cytosol]

10. 2-Acyl-sn-glycero-3-phosphoethanolamine (n-C16:0) transporter via facilitated diffusion (periplasm)
   2-Acyl-sn-glycero-3-phosphoethanolamine (n-C16:0) [periplasm] → 2-Acyl-sn-glycero-3-phosphoethanolamine (n-C16:0) [cytosol]

11. 2-Acyl-sn-glycero-3-phosphoethanolamine (n-C18:0) transporter via facilitated diffusion (periplasm)
   2-Acyl-sn-glycero-3-phosphoethanolamine (n-C18:0) [periplasm] → 2-Acyl-sn-glycero-3-phosphoethanolamine (n-C18:0) [cytosol]

12. 2-Acyl-sn-glycero-3-phosphoethanolamine (n-C18:1) transporter via facilitated diffusion (periplasm)
   2-Acyl-sn-glycero-3-phosphoethanolamine (n-C18:1) [periplasm] → 2-Acyl-sn-glycero-3-phosphoethanolamine (n-C18:1) [cytosol]

13. 2-Acyl-sn-glycero-3-phosphoglycerol (n-C14:0) transporter via facilitated diffusion (periplasm)
   2-Acyl-sn-glycero-3-phosphoglycerol (n-C14:0) [periplasm] → 2-Acyl-sn-glycero-3-phosphoglycerol (n-C14:0) [cytosol]

14. D Glycerate 2 phosphate phosphate antiporter periplasm
   Phosphate [cytosol] + D-Glycerate 2-phosphate [periplasm] → D-Glycerate 2-phosphate [cytosol] + Phosphate [periplasm]
   Genes: WP_056936742.1

15. 3 Phospho D glycerate phosphate antiporter periplasm
   Phosphate [cytosol] + 3-Phospho-D-glycerate [periplasm] → 3-Phospho-D-glycerate [cytosol] + Phosphate [periplasm]
   Genes: WP_056936742.1

16. 5-Dehydro-D-gluconate transport via proton symport, reversible (periplasm)
   5-Dehydro-D-gluconate [periplasm] + H+ [periplasm] ⇌ 5-Dehydro-D-gluconate [cytosol] + H+ [cytosol]

17. 2-oxoglutarate reversible transport via symport (periplasm)
   2-Oxoglutarate [periplasm] + H+ [periplasm] ⇌ 2-Oxoglutarate [cytosol] + H+ [cytosol]
   Genes: WP_056936948.1

18. L-alanine transport in via proton symport (periplasm)
   L-Alanine [periplasm] + H+ [periplasm] → L-Alanine [cytosol] + H+ [cytosol]
   Genes: WP_056937515.1 or WP_056937564.1

19. Aerobactin transport via ABC system (periplasm)
   ATP [cytosol] + H2O [cytosol] + Aerobactin [periplasm] → ADP [cytosol] + Aerobactin [cytosol] + H+ [cytosol] + Phosphate [cytosol]

20. L-arginine transport via ABC system (periplasm), EC 3.6.3.21
   ATP [cytosol] + H2O [cytosol] + L-Arginine [periplasm] → ADP [cytosol] + L-Arginine [cytosol] + H+ [cytosol] + Phosphate [cytosol]
   Genes: WP_056936663.1 and WP_056937379.1

21. Arginine/agmatine antiport (periplasm)
   Agmatine [cytosol] + L-Arginine [periplasm] ⇌ L-Arginine [cytosol] + Agmatine [periplasm]

22. Beta-alanine transport in via proton symport (periplasm)
   Beta-Alanine [periplasm] + H+ [periplasm] → Beta-Alanine [cytosol] + H+ [cytosol]
   Genes: WP_056937515.1 or WP_056937564.1

23. Benzyl alcohol transport in via proton symport (periplasm)
   H+ [periplasm] + Benzyl alcohol [periplasm] → H+ [cytosol] + Benzyl alcohol [cytosol]

24. Calcium transport via ABC system (periplasm), EC 3.6.3.8
   ATP [cytosol] + H2O [cytosol] + Calcium [periplasm] → ADP [cytosol] + Calcium [cytosol] + H+ [cytosol] + Phosphate [cytosol]
   Genes: WP_056937970.1

25. Catechol transport via diffusion   periplasm
   Catechol [periplasm] ⇌ Catechol [cytosol]

26. D-alanine transport in via proton symport (periplasm)
   D-Alanine [periplasm] + H+ [periplasm] → D-Alanine [cytosol] + H+ [cytosol]
   Genes: WP_056937515.1 or WP_056937564.1

27. D-arabinose transport via proton antiport (periplasm)
   H+ [periplasm] + D Arabinose [cytosol] → H+ [cytosol] + D Arabinose [periplasm]
   Genes: WP_056937803.1

28. D-serine transport in via proton symport (periplasm)
   H+ [periplasm] + D-Serine [periplasm] → H+ [cytosol] + D-Serine [cytosol]
   Genes: WP_056937515.1 or WP_056937564.1

29. D-galactose transport in via proton symport (periplasm)
   D-Galactose [periplasm] + H+ [periplasm] → D-Galactose [cytosol] + H+ [cytosol]
   Genes: WP_056937731.1

30. D-gluconate transport via proton symport, reversible (periplasm)
   D-Gluconate [periplasm] + H+ [periplasm] ⇌ D-Gluconate [cytosol] + H+ [cytosol]

31. D-glucose transport in via proton symport (periplasm)
   D-Glucose [periplasm] + H+ [periplasm] → D-Glucose [cytosol] + H+ [cytosol]
   Genes: WP_056937731.1

32. D-glucuronate transport via proton symport, reversible (periplasm)
   D-Glucuronate [periplasm] + H+ [periplasm] ⇌ D-Glucuronate [cytosol] + H+ [cytosol]
   Genes: WP_056937824.1

33. Glycerol-3-phosphate : phosphate antiporter (periplasm)
   Phosphate [cytosol] + Glycerol 3-phosphate [periplasm] → Glycerol 3-phosphate [cytosol] + Phosphate [periplasm]
   Genes: WP_056936742.1

34. Glycine transport in via proton symport (periplasm)
   Glycine [periplasm] + H+ [periplasm] → Glycine [cytosol] + H+ [cytosol]
   Genes: WP_056937515.1 or WP_056937564.1

35. Guanine transport via diffusion (periplasm)
   Guanine [periplasm] ⇌ Guanine [cytosol]
   Genes: WP_056937845.1

36. H2O transport via diffusion (periplasm)
   H2O [periplasm] ⇌ H2O [cytosol]
   Genes: none (spontaneous)

37. H2s transport (periplasm)
   Hydrogen sulfide [cytosol] → Hydrogen sulfide [periplasm]
   Genes: none (spontaneous)

38. L-histidine transport via ABC system (periplasm), EC 3.6.3.21
   ATP [cytosol] + H2O [cytosol] + L-Histidine [periplasm] → ADP [cytosol] + H+ [cytosol] + L-Histidine [cytosol] + Phosphate [cytosol]
   Genes: WP_056936663.1 and WP_056937379.1

39. L-histidine reversible transport via proton symport (periplasm)
   H+ [periplasm] + L-Histidine [periplasm] ⇌ H+ [cytosol] + L-Histidine [cytosol]

40. L-lysine transport via ABC system (periplasm), EC 3.6.3.21
   ATP [cytosol] + H2O [cytosol] + L-Lysine [periplasm] → ADP [cytosol] + H+ [cytosol] + L-Lysine [cytosol] + Phosphate [cytosol]
   Genes: WP_056936663.1 and WP_056937379.1

41. L-lysine transport in via proton symport (periplasm)
   H+ [periplasm] + L-Lysine [periplasm] → H+ [cytosol] + L-Lysine [cytosol]
   Genes: WP_056936610.1

42. Melibiose transport in via symport (periplasm)
   H+ [periplasm] + Melibiose [periplasm] → H+ [cytosol] + Melibiose [cytosol]
   Genes: WP_056937716.1 or WP_056937822.1

43. S-methylmethionine permease (periplasm)
   H+ [periplasm] + S-Methyl-L-methionine [periplasm] → H+ [cytosol] + S-Methyl-L-methionine [cytosol]
   Genes: WP_056937619.1

44. Ammonium transport out via K+ antiport (periplasm)
   Potassium [cytosol] + Ammonium [periplasm] → Ammonium [cytosol] + Potassium [periplasm]

45. NMN transport via NMN glycohydrolase (periplasm), EC 3.2.2.14
   H2O [cytosol] + NMN [periplasm] → H+ [cytosol] + Nicotinamide [cytosol] + Alpha-D-Ribose 5-phosphate [cytosol]

46. Phosphatidate transport via ABC system (n-C12:0, periplasm)
   ATP [cytosol] + H2O [cytosol] + 1,2-didodecanoyl-sn-glycerol 3-phosphate [cytosol] → ADP [cytosol] + H+ [cytosol] + Phosphate [cytosol] + 1,2-didodecanoyl-sn-glycerol 3-phosphate [periplasm]
   Genes: WP_056937728.1

47. Phosphatidate transport via ABC system (n-C14:0, periplasm)
   ATP [cytosol] + H2O [cytosol] + 1,2-ditetradecanoyl-sn-glycerol 3-phosphate [cytosol] → ADP [cytosol] + H+ [cytosol] + Phosphate [cytosol] + 1,2-ditetradecanoyl-sn-glycerol 3-phosphate [periplasm]
   Genes: WP_056937728.1

48. Phosphatidate transport via ABC system (n-C16:0, periplasm)
   ATP [cytosol] + H2O [cytosol] + 1,2-dihexadecanoyl-sn-glycerol 3-phosphate [cytosol] → ADP [cytosol] + H+ [cytosol] + Phosphate [cytosol] + 1,2-dihexadecanoyl-sn-glycerol 3-phosphate [periplasm]
   Genes: WP_056937728.1

49. Phosphatidate transport via ABC system (n-C16:1, periplasm)
   ATP [cytosol] + H2O [cytosol] + 1,2-dihexadec-9-enoyl-sn-glycerol 3-phosphate [cytosol] → ADP [cytosol] + H+ [cytosol] + Phosphate [cytosol] + 1,2-dihexadec-9-enoyl-sn-glycerol 3-phosphate [periplasm]
   Genes: WP_056937728.1

50. Phosphatidate transport via ABC system (n-C18:0, periplasm)
   ATP [cytosol] + H2O [cytosol] + 1,2-dioctadecanoyl-sn-glycerol 3-phosphate [cytosol] → ADP [cytosol] + H+ [cytosol] + Phosphate [cytosol] + 1,2-dioctadecanoyl-sn-glycerol 3-phosphate [periplasm]
   Genes: WP_056937728.1

51. Phosphatidate transport via ABC system (n-C18:1, periplasm)
   ATP [cytosol] + H2O [cytosol] + 1,2-dioctadec-11-enoyl-sn-glycerol 3-phosphate [cytosol] → ADP [cytosol] + H+ [cytosol] + Phosphate [cytosol] + 1,2-dioctadec-11-enoyl-sn-glycerol 3-phosphate [periplasm]
   Genes: WP_056937728.1

52. Phosphatidylethanolamine transport via ABC system (n-C12:0, periplasm)
   ATP [cytosol] + H2O [cytosol] + Phosphatidylethanolamine (didodecanoyl, n-C12:0) [cytosol] → ADP [cytosol] + H+ [cytosol] + Phosphate [cytosol] + Phosphatidylethanolamine (didodecanoyl, n-C12:0) [periplasm]
   Genes: WP_056937706.1 or WP_056937728.1

53. Phosphatidylethanolamine transport via ABC system (n-C14:0, periplasm)
   ATP [cytosol] + H2O [cytosol] + Phosphatidylethanolamine (ditetradecanoyl, n-C14:0) [cytosol] → ADP [cytosol] + H+ [cytosol] + Phosphate [cytosol] + Phosphatidylethanolamine (ditetradecanoyl, n-C14:0) [periplasm]
   Genes: WP_056937728.1

54. Phosphatidylethanolamine transport via ABC system (n-C14:1, periplasm)
   ATP [cytosol] + H2O [cytosol] + Phosphatidylethanolamine (ditetradec-7-enoyl, n-C14:1) [cytosol] → ADP [cytosol] + H+ [cytosol] + Phosphate [cytosol] + Phosphatidylethanolamine (ditetradec-7-enoyl, n-C14:1) [periplasm]
   Genes: WP_056937728.1

55. Phosphatidylethanolamine transport via ABC system (n-C16:0, periplasm)
   ATP [cytosol] + H2O [cytosol] + Phosphatidylethanolamine (dihexadecanoyl, n-C16:0) [cytosol] → ADP [cytosol] + H+ [cytosol] + Phosphate [cytosol] + Phosphatidylethanolamine (dihexadecanoyl, n-C16:0) [periplasm]
   Genes: WP_056937706.1 or WP_056937728.1

56. Phosphatidylethanolamine transport via ABC system (n-C18:0, periplasm)
   ATP [cytosol] + H2O [cytosol] + Phosphatidylethanolamine (dioctadecanoyl, n-C18:0) [cytosol] → ADP [cytosol] + H+ [cytosol] + Phosphate [cytosol] + Phosphatidylethanolamine (dioctadecanoyl, n-C18:0) [periplasm]
   Genes: WP_056937706.1 or WP_056937728.1

57. Phosphatidylethanolamine transport via ABC system (n-C18:1, periplasm)
   ATP [cytosol] + H2O [cytosol] + Phosphatidylethanolamine (dioctadec-11-enoyl, n-C18:1) [cytosol] → ADP [cytosol] + H+ [cytosol] + Phosphate [cytosol] + Phosphatidylethanolamine (dioctadec-11-enoyl, n-C18:1) [periplasm]
   Genes: WP_056937706.1 or WP_056937728.1

58. Phosphoenolpyruvate phosphate antiporter periplasm
   Phosphate [cytosol] + Phosphoenolpyruvate [periplasm] → Phosphoenolpyruvate [cytosol] + Phosphate [periplasm]
   Genes: WP_056936742.1

59. Cellobiose transport via PEPPyr PTS
   Phosphoenolpyruvate [cytosol] + Cellobiose [extracellular space] → Pyruvate [cytosol] + 6pgg c [cytosol]

60. Fructose transport via PEP:Pyr PTS (f6p generating) (periplasm)
   Phosphoenolpyruvate [cytosol] + D-Fructose [periplasm] → D-Fructose 6-phosphate [cytosol] + Pyruvate [cytosol]

61. Phosphatidylglycerol transport via ABC system (n-C14:0, periplasm)
   ATP [cytosol] + H2O [cytosol] + Phosphatidylglycerol (ditetradecanoyl, n-C14:0) [cytosol] → ADP [cytosol] + H+ [cytosol] + Phosphate [cytosol] + Phosphatidylglycerol (ditetradecanoyl, n-C14:0) [periplasm]
   Genes: WP_056937728.1

62. Putrescine/ornithine antiporter (periplasm)
   Ornithine [cytosol] + Putrescine [periplasm] ⇌ Putrescine [cytosol] + Ornithine [periplasm]
   Genes: WP_056936806.1

63. Putrescine transport in via proton symport
   H+ [periplasm] + Putrescine [periplasm] → H+ [cytosol] + Putrescine [cytosol]
   Genes: WP_056936806.1

64. Citrate transport out via proton antiport (periplasm)
   Citrate [cytosol] + H+ [periplasm] → H+ [cytosol] + Citrate [periplasm]

65. CITt kt
   Citrate [periplasm] + H+ [periplasm] → Citrate [cytosol] + H+ [cytosol]
   Genes: WP_056937897.1

66. L-cysteine export via ABC system (cytoplasm to periplasm), EC 3.6.3.21
   ATP [cytosol] + L-Cysteine [cytosol] + H2O [cytosol] → ADP [cytosol] + H+ [cytosol] + Phosphate [cytosol] + L-Cysteine [periplasm]
   Genes: WP_056937875.1 and WP_056937876.1

67. L-cysteine uptake via ABC system (periplasm), EC 3.6.3.21
   ATP [cytosol] + H2O [cytosol] + L-Cysteine [periplasm] → ADP [cytosol] + L-Cysteine [cytosol] + H+ [cytosol] + Phosphate [cytosol]
   Genes: WP_056936865.1 and WP_056936867.1 and WP_082601364.1

68. Glutathione export via ABC system (cytoplasm to periplasm)
   ATP [cytosol] + Reduced glutathione [cytosol] + H2O [cytosol] → ADP [cytosol] + H+ [cytosol] + Phosphate [cytosol] + Reduced glutathione [periplasm]
   Genes: WP_056937728.1 or (WP_056937875.1 and WP_056937876.1)

69. Reduced glutathione via ABC system (periplasm)
   ATP [cytosol] + H2O [cytosol] + Reduced glutathione [periplasm] → ADP [cytosol] + Reduced glutathione [cytosol] + H+ [cytosol] + Phosphate [cytosol]

70. Spermidine transport via ABC system (periplasm), EC 3.6.3.31
   ATP [cytosol] + H2O [cytosol] + Spermidine [periplasm] → ADP [cytosol] + H+ [cytosol] + Phosphate [cytosol] + Spermidine [cytosol]

71. Spermidine transport out via proton antiport (periplasm)
   Spermidine [cytosol] + H+ [periplasm] → H+ [cytosol] + Spermidine [periplasm]
   Genes: WP_040468662.1

Subsystem: Transport, Inner Membrane